Path2Models BMID000000142807: Aminoacyl-tRNA biosynthesis
Organism: Lactobacillus brevis KB290
24 reactions and 27 genes.
The model assigns no subsystems; reactions are grouped by the KEGG pathway of their KEGG reaction, so a group may be only a fragment of its pathway. Arrows are two-way because the pipeline did not curate directions.

- (6S)-5,6,7,8-tetrahydrofolate + N-formylmethionyl-tRNA(fMet) <=> 10-formyltetrahydrofolate(2-) + Met-tRNA(Met) in the intracellular. 10-Formyltetrahydrofolate:L-methionyl-tRNA N-formyltransferase (EC 2.1.2.9), encoded by LVISKB_1005.
- H(+) + diphosphate(3-) + AMP + Met-tRNA(Met) <=> ATP + L-methionine zwitterion + tRNA(Met) in the intracellular. L-Methionine:tRNAMet ligase (AMP-forming) (EC 6.1.1.10), encoded by LVISKB_0461.
- H(+) + ATP + L-cysteine zwitterion + tRNA(Cys) <=> diphosphate(3-) + AMP + L-cysteinyl-tRNA(Cys) in the intracellular. L-Cysteine:tRNA(Cys) ligase (AMP-forming) (EC 6.1.1.16), encoded by LVISKB_0593.
- H(+) + diphosphate(3-) + AMP + L-isoleucyl-tRNA(Ile) <=> L-isoleucine zwitterion + ATP + tRNA(Ile) in the intracellular. L-Isoleucine:tRNA(Ile) ligase (AMP-forming) (EC 6.1.1.5), encoded by LVISKB_1389.
- H(+) + diphosphate(3-) + AMP + Asn-tRNA(Asn) <=> L-asparagine zwitterion + ATP + tRNA(Asn) in the intracellular. L-Asparagine:tRNA(Asn) ligase (AMP-forming) (EC 6.1.1.22), encoded by LVISKB_2003.
- H(+) + diphosphate(3-) + AMP + L-histidyl-tRNA(His) <=> L-histidine zwitterion + ATP + tRNA(His) in the intracellular. L-Histidine:tRNA(His) ligase (AMP-forming) (EC 6.1.1.21), encoded by LVISKB_1244.
- H(+) + diphosphate(3-) + AMP + L-phenylalanyl-tRNA(Phe) <=> ATP + tRNA(Phe) + L-phenylalanine in the intracellular. L-Phenylalanine:tRNA(Ala) ligase (AMP-forming) (EC 6.1.1.20), encoded by LVISKB_0961 or LVISKB_0962.
- 2 H(+) + diphosphate(3-) + AMP + Arg-tRNA(Arg) <=> ATP + L-argininium(1+) + tRNA(Arg) in the intracellular. L-Arginine:tRNA(Arg) ligase (AMP-forming) (EC 6.1.1.19), encoded by LVISKB_1442.
- H(+) + diphosphate(3-) + AMP + glycyl-tRNA(Gly) <=> glycine + ATP + tRNA(Gly) in the intracellular. glycine:tRNA(Gly) ligase (AMP-forming) (EC 6.1.1.14), encoded by LVISKB_1226 or LVISKB_1227.
- ATP + L-aspartate(1-) + tRNA(Asp) <=> diphosphate(3-) + AMP + L-aspartyl-tRNA(Asn) in the intracellular. L-Aspartate:tRNA(Asp) ligase (AMP-forming) (EC 6.1.1.12, 6.1.1.23), encoded by LVISKB_1243.
- H2O + ATP + L-glutamine zwitterion + L-aspartyl-tRNA(Asn) <=> 2 H(+) + ADP + L-glutamate + Asn-tRNA(Asn) + phosphate in the intracellular. Asp-tRNA(Asn):L-glutamine amido-ligase (ADP-forming) (EC 6.3.5.6), encoded by LVISKB_1554 or LVISKB_1555 or LVISKB_1556.
- H2O + ATP + L-glutamine zwitterion + L-glutamyl-tRNA(Glu) <=> 2 H(+) + ADP + L-glutamate + Gln-tRNA(Gln) + phosphate in the intracellular. Glu-tRNA(Gln):L-glutamine amido-ligase(ADP-forming) (EC 6.3.5.7), encoded by LVISKB_1554 or LVISKB_1555 or LVISKB_1556.
- H(+) + ATP + tRNA(Gln) + L-glutamate <=> diphosphate(3-) + AMP + L-glutamyl-tRNA(Glu) in the intracellular. L-Glutamate:tRNA(Gln) ligase (AMP-forming) (EC 6.1.1.24), encoded by LVISKB_0075 or LVISKB_0592.
- ATP + L-glutamate + tRNA(Glu) <=> diphosphate(3-) + AMP + L-glutamyl-tRNA(Glu) in the intracellular. L-glutamate:tRNA(Glu) ligase (AMP-forming) (EC 6.1.1.17, 6.1.1.24), encoded by LVISKB_0075 or LVISKB_0592.
- H(+) + diphosphate(3-) + AMP + L-seryl-tRNA(Ser) <=> ATP + L-serine + tRNA(Ser) in the intracellular. L-Serine:tRNA(Ser) ligase (AMP-forming) (EC 6.1.1.11), encoded by LVISKB_1641.
- H(+) + ATP + L-serine + tRNA(Sec) <=> diphosphate(3-) + AMP + L-seryl-tRNA(Sec) in the intracellular. L-serine:tRNASec ligase (AMP-forming) (EC 6.1.1.11), encoded by LVISKB_1641.
- H(+) + diphosphate(3-) + AMP + L-valyl-tRNA(Val) <=> L-valine zwitterion + ATP + tRNA(Val) in the intracellular. L-Valine:tRNAVal ligase (AMP-forming) (EC 6.1.1.9), encoded by LVISKB_0816.
- H(+) + diphosphate(3-) + AMP + Ala-tRNA(Ala) <=> ATP + L-alanine zwitterion + tRNA(Ala) in the intracellular. L-Alanine:tRNA(Ala) ligase (AMP-forming) (EC 6.1.1.7), encoded by LVISKB_0846.
- H(+) + ATP + L-lysinium(1+) + MNXM95609 <=> diphosphate(3-) + AMP + L-lysyl-tRNA(Lys) in the intracellular. L-Lysine:tRNALys ligase (AMP-forming) (EC 6.1.1.6), encoded by LVISKB_0068.
- H(+) + diphosphate(3-) + AMP + Leu-tRNA(Leu) <=> L-leucine zwitterion + ATP + tRNA(Leu) in the intracellular. L-Leucine:tRNA(Leu) ligase (AMP-forming) (EC 6.1.1.4), encoded by LVISKB_0907.
- H(+) + diphosphate(3-) + AMP + L-threonyl-tRNA(Thr) <=> L-threonine zwitterion + ATP + tRNA(Thr) in the intracellular. L-Threonine:tRNA(Thr) ligase (AMP-forming) (EC 6.1.1.3), encoded by LVISKB_0935.
- H(+) + diphosphate(3-) + AMP + L-tryptophyl-tRNA(Trp) <=> ATP + tRNA(Trp) + L-tryptophan zwitterion in the intracellular. L-Tryptophan -tRNA(Trp) ligase (AMP-forming) (EC 6.1.1.2), encoded by LVISKB_0454.
- H(+) + diphosphate(3-) + AMP + L-tyrosyl-tRNA(Tyr) <=> ATP + L-tyrosine zwitterion + tRNA(Tyr) in the intracellular. L-Tyrosine:tRNA(Tyr) ligase (AMP-forming) (EC 6.1.1.1), encoded by LVISKB_0435 or LVISKB_2287.
- H(+) + diphosphate(3-) + AMP + L-prolyl-tRNA(Pro) <=> L-proline + ATP + tRNA(Pro) in the intracellular. L-proline:tRNA(Pro) ligase (AMP-forming) (EC 6.1.1.15), encoded by LVISKB_1284.